One subsystem of 2702.435 (emmamglass/bacterialvaginosis_interactions), a genome-scale metabolic model of Gardnerella vaginalis: 11 reactions and 12 genes.
The model file names no subsystems; reactions are grouped by the subsystem or pathway that their identifiers have in BiGG, VMH, KEGG or MetaCyc, so a group may be only a fragment of its pathway.
The model names genes by KEGG entries, such as bph:Bphy_6284. These are probably homologs, not this organism's own genes.

reaction | equation | compartment | EC | gene rule | PMID
Creatine amidinohydrolase | Creatine + H2O → Urea + Sarcosine | cytosol | 3.5.3.3 | bph:Bphy_6284 | -
ATP:L-homoserine O-phosphotransferase | L-Homoserine + ATP → O-Phospho-L-homoserine + ADP + H+ | cytosol | 2.7.1.39 | gvg:HMPREF0421_20507 or gvg:HMPREF0421_20316 | -
O-Phospho-L-homoserine phospho-lyase (adding water) | H2O + O-Phospho-L-homoserine → L-Threonine + Phosphate | cytosol | 4.2.3.1, 4.2.99.2 | gvh:HMPREF9231_0704 | -
L-O-Phosphoserine phosphohydrolase | phosphoserine + H2O → Phosphate + L-Serine | cytosol | 3.1.3.3 | gvg:HMPREF0421_20795 | -
L-Serine Ammonia-Lyase | L-Serine → NH3 + Pyruvate | cytosol | 4.2.1.13, 4.3.1.17, 4.3.1.19 | gvg:HMPREF0421_20456 | -
L-Serine Hydro-Lyase [Adding 1-C-(Indol-3-Yl)Glycerol 3-Phosphate; L-Tryptophan And Glyceraldehyde-3-Phosphate-Forming] | L-Serine + Indoleglycerol phosphate ⇌ H2O + L-Tryptophan + Glyceraldehyde3-phosphate | cytosol | 4.2.1.20 | - | -
Homoserine Dehydrogenase | NAD + L-Homoserine ⇌ NADH + H+ + L-Aspartate4-semialdehyde | cytosol | 1.1.1.3 | gvg:HMPREF0421_20315 | -
Aspartate-Semialdehyde Dehydrogenase | 4-Phospho-L-aspartate + NADPH + H+ ⇌ L-Aspartate4-semialdehyde + NADP + Phosphate | cytosol | 1.2.1.11 | kci:CKCE_0405 or gvg:HMPREF0421_20040 | -
Homoserine Dehydrogenase | NADP + L-Homoserine ⇌ NADPH + H+ + L-Aspartate4-semialdehyde | cytosol | 1.1.1.3 | gvg:HMPREF0421_20315 | -
R09800 | Ectoine + H2O ⇌ (2S)-2-acetamido-4-aminobutanoate | cytosol | 3.5.4.44 | rsq:Rsph17025_3177 | -
Aspartate Kinase | ATP + L-Aspartate ⇌ ADP + 4-Phospho-L-aspartate | cytosol | 2.7.2.4 | gvg:HMPREF0421_20042 or blo:BL0493 | -

Subsystem: Glycine, serine and threonine metabolism